Mus musculus (SchroederLabWSU/ecMMU1868-TPS): Arachidonic acid metabolism (part 1 of 2)
Organism: Mus musculus
217 reactions and 53 genes.

1. Glutathione Peroxidase
   5(S)-Hydroperoxyeicosatetraenoic Acid + 2 Reduced Glutathione + 0.075261 prot_Q3TNK3 -> 5-Hydroxyeicosatetraenoate + Glutathione Disulfide (Oxidized Glutathione) + H2O  (cytoplasm)
   Genes: Gpx7

2. Arachidonate 5-Lipoxygenase
   2 5-Hydroxyeicosatetraenoate + Oxygen + 0.912804 prot_standard -> 2 5,15-Dihydroxyeicosatetraenoic Acid  (cytoplasm)
   MetaNetX MNXR143346

3. Carbonyl Reductase (NADPH)
   5-Hydroxyeicosatetraenoate + NADP+ + 0.32332 prot_A0A338P797 -> 5-Oxo-(6E,8Z,11Z,14Z)-Eicosatetraenoic Acid + H+ + NADPH  (cytoplasm)
   Genes: Cbr3
   MetaNetX MNXR143347

4. HMR 0979
   2 5-Oxo-(6E,8Z,11Z,14Z)-Eicosatetraenoic Acid + Oxygen + 0.912804 prot_standard -> 2 5-Oxo-6-Trans-Leukotriene B4  (cytoplasm)

5. HMR 0979 (reversible)
   2 5-Oxo-6-Trans-Leukotriene B4 + 0.912804 prot_standard -> 2 5-Oxo-(6E,8Z,11Z,14Z)-Eicosatetraenoic Acid + Oxygen  (cytoplasm)

6. Carbonyl Reductase (NADPH) (reversible)
   5-Oxo-(6E,8Z,11Z,14Z)-Eicosatetraenoic Acid + H+ + NADPH + 1.49742 prot_A0A2I3BPY3 -> 5,12-Dihydroxy-6,8,10,14-Eicosatetraenoic Acid + NADP+  (cytoplasm)
   Genes: Dhrs4

7. Carbonyl Reductase (NADPH)
   5,12-Dihydroxy-6,8,10,14-Eicosatetraenoic Acid + NADP+ + 0.733902 prot_A0A2I3BPY3 -> 5-Oxo-(6E,8Z,11Z,14Z)-Eicosatetraenoic Acid + H+ + NADPH  (cytoplasm)
   Genes: Dhrs4

8. Carbonyl Reductase (NADPH) (reversible)
   5-Oxo-(6E,8Z,11Z,14Z)-Eicosatetraenoic Acid + H+ + NADPH + 0.0345991 prot_B2RXY7 -> 5,12-Dihydroxy-6,8,10,14-Eicosatetraenoic Acid + NADP+  (cytoplasm)
   Genes: Cbr1

9. Carbonyl Reductase (NADPH)
   5,12-Dihydroxy-6,8,10,14-Eicosatetraenoic Acid + NADP+ + 0.0345991 prot_B2RXY7 -> 5-Oxo-(6E,8Z,11Z,14Z)-Eicosatetraenoic Acid + H+ + NADPH  (cytoplasm)
   Genes: Cbr1

10. Carbonyl Reductase (NADPH) (reversible)
   5-Oxo-(6E,8Z,11Z,14Z)-Eicosatetraenoic Acid + H+ + NADPH + 0.905173 prot_A0A338P797 -> 5,12-Dihydroxy-6,8,10,14-Eicosatetraenoic Acid + NADP+  (cytoplasm)
   Genes: Cbr3

11. Carbonyl Reductase (NADPH)
   5,12-Dihydroxy-6,8,10,14-Eicosatetraenoic Acid + NADP+ + 0.231851 prot_A0A338P797 -> 5-Oxo-(6E,8Z,11Z,14Z)-Eicosatetraenoic Acid + H+ + NADPH  (cytoplasm)
   Genes: Cbr3

12. Carbonyl Reductase (NADPH) (reversible)
   5-Oxo-(6E,8Z,11Z,14Z)-Eicosatetraenoic Acid + H+ + NADPH + 0.905173 prot_A0A338P797 -> 5-Hydroxyeicosatetraenoate + NADP+  (cytoplasm)
   Genes: Cbr3
   MetaNetX MNXR143347

13. Carbonyl Reductase (NADPH)
   5-Hydroxyeicosatetraenoate + NADP+ + 0.0345991 prot_B2RXY7 -> 5-Oxo-(6E,8Z,11Z,14Z)-Eicosatetraenoic Acid + H+ + NADPH  (cytoplasm)
   Genes: Cbr1
   MetaNetX MNXR143347

14. Carbonyl Reductase (NADPH) (reversible)
   5-Oxo-(6E,8Z,11Z,14Z)-Eicosatetraenoic Acid + H+ + NADPH + 0.0345991 prot_B2RXY7 -> 5-Hydroxyeicosatetraenoate + NADP+  (cytoplasm)
   Genes: Cbr1
   MetaNetX MNXR143347

15. Arachidonate 12-Lipoxygenase
   2 5-Hydroxyeicosatetraenoate + Oxygen + 2.76039 prot_A2CF85 -> 2 Leukotriene B4  (cytoplasm)
   Genes: Alox12
   MetaNetX MNXR143354

16. Carbonyl Reductase (NADPH)
   Leukotriene B4 + NADP+ + 0.231851 prot_A0A338P797 -> 5-Oxo-12(S)-Hydroxy-Eicosa-6E,8Z,10E,14Z-Tetraenoate + H+ + NADPH  (cytoplasm)
   Genes: Cbr3
   MetaNetX MNXR103916

17. Carbonyl Reductase (NADPH) (reversible)
   5-Oxo-12(S)-Hydroxy-Eicosa-6E,8Z,10E,14Z-Tetraenoate + H+ + NADPH + 0.905173 prot_A0A338P797 -> Leukotriene B4 + NADP+  (cytoplasm)
   Genes: Cbr3
   MetaNetX MNXR103916

18. Carbonyl Reductase (NADPH)
   Leukotriene B4 + NADP+ + 0.0345991 prot_B2RXY7 -> 5-Oxo-12(S)-Hydroxy-Eicosa-6E,8Z,10E,14Z-Tetraenoate + H+ + NADPH  (cytoplasm)
   Genes: Cbr1
   MetaNetX MNXR103916

19. Carbonyl Reductase (NADPH) (reversible)
   5-Oxo-12(S)-Hydroxy-Eicosa-6E,8Z,10E,14Z-Tetraenoate + H+ + NADPH + 0.0345991 prot_B2RXY7 -> Leukotriene B4 + NADP+  (cytoplasm)
   Genes: Cbr1
   MetaNetX MNXR103916

20. Arachidonate 12-Lipoxygenase
   2 5-Oxo-(6E,8Z,11Z,14Z)-Eicosatetraenoic Acid + Oxygen + 2.25686 prot_A2CF85 -> 2 5-Oxo-12(S)-Hydroxy-Eicosa-6E,8Z,10E,14Z-Tetraenoate  (cytoplasm)
   Genes: Alox12
   MetaNetX MNXR103949

21. Leukotriene-B4 20-Monooxygenase
   5,12-Dihydroxy-6,8,10,14-Eicosatetraenoic Acid + 2 H+ + 2 NADPH + 2 Oxygen + 5.11651 prot_B2RY43 -> 5,12,20-Trihete + 2 H2O + 2 NADP+  (cytoplasm)
   Genes: Cyp4f40

22. Leukotriene-B4 20-Monooxygenase
   5,12-Dihydroxy-6,8,10,14-Eicosatetraenoic Acid + 2 H+ + 2 NADPH + 2 Oxygen + 0.00142967 prot_A0A494BAE0 -> 5,12,20-Trihete + 2 H2O + 2 NADP+  (cytoplasm)
   Genes: Cyp4f39

23. Leukotriene-B4 20-Monooxygenase
   5,12-Dihydroxy-6,8,10,14-Eicosatetraenoic Acid + 2 H+ + 2 NADPH + 2 Oxygen + 70.4665 prot_Q99N16 -> 5,12,20-Trihete + 2 H2O + 2 NADP+  (cytoplasm)
   Genes: Cyp4f18

24. Leukotriene-B4 20-Monooxygenase
   5,12-Dihydroxy-6,8,10,14-Eicosatetraenoic Acid + 2 H+ + 2 NADPH + 2 Oxygen + 19.6978 prot_Q8VCA4 -> 5,12,20-Trihete + 2 H2O + 2 NADP+  (cytoplasm)
   Genes: Cyp4f15

25. Leukotriene-B4 20-Monooxygenase
   5,12-Dihydroxy-6,8,10,14-Eicosatetraenoic Acid + 2 H+ + 2 NADPH + 2 Oxygen + 14.641 prot_Q99N19 -> 5,12,20-Trihete + 2 H2O + 2 NADP+  (cytoplasm)
   Genes: Cyp4f13

26. Glutathione Peroxidase
   5(S)-Hydroperoxyeicosatetraenoic Acid + 2 Reduced Glutathione + 0.000855873 prot_A0A0A6YXQ7 -> 5-Hydroxyeicosatetraenoate + Glutathione Disulfide (Oxidized Glutathione) + H2O  (cytoplasm)
   Genes: Prdx6

27. Glutathione Peroxidase
   5(S)-Hydroperoxyeicosatetraenoic Acid + 2 Reduced Glutathione + 3.046 prot_A0A338P7G6 -> 5-Hydroxyeicosatetraenoate + Glutathione Disulfide (Oxidized Glutathione) + H2O  (cytoplasm)
   Genes: Gpx8

28. Glutathione Peroxidase
   5(S)-Hydroperoxyeicosatetraenoic Acid + 2 Reduced Glutathione + 0.059591 prot_Q3TI34 -> 5-Hydroxyeicosatetraenoate + Glutathione Disulfide (Oxidized Glutathione) + H2O  (cytoplasm)
   Genes: Gpx4

29. Glutathione Peroxidase
   5(S)-Hydroperoxyeicosatetraenoic Acid + 2 Reduced Glutathione + 0.00726153 prot_A0A0R4J111 -> 5-Hydroxyeicosatetraenoate + Glutathione Disulfide (Oxidized Glutathione) + H2O  (cytoplasm)
   Genes: Gpx2

30. Glutathione Peroxidase
   5(S)-Hydroperoxyeicosatetraenoic Acid + 2 Reduced Glutathione + 0.0103246 prot_Q91WR8 -> 5-Hydroxyeicosatetraenoate + Glutathione Disulfide (Oxidized Glutathione) + H2O  (cytoplasm)
   Genes: Gpx6

31. Glutathione Peroxidase
   5(S)-Hydroperoxyeicosatetraenoic Acid + 2 Reduced Glutathione + 0.0158307 prot_A0A1C7ZMZ5 -> 5-Hydroxyeicosatetraenoate + Glutathione Disulfide (Oxidized Glutathione) + H2O  (cytoplasm)
   Genes: Gpx3

32. Glutathione Peroxidase
   5(S)-Hydroperoxyeicosatetraenoic Acid + 2 Reduced Glutathione + 0.0105278 prot_P21765 -> 5-Hydroxyeicosatetraenoate + Glutathione Disulfide (Oxidized Glutathione) + H2O  (cytoplasm)
   Genes: Gpx5

33. Glutathione Peroxidase
   5(S)-Hydroperoxyeicosatetraenoic Acid + 2 Reduced Glutathione + 0.000125253 prot_A0A0A6YVV2 -> 5-Hydroxyeicosatetraenoate + Glutathione Disulfide (Oxidized Glutathione) + H2O  (cytoplasm)
   Genes: Gpx1

34. Glutathione Peroxidase
   5(S)-Hydroperoxyeicosatetraenoic Acid [mitochondrion] + 2 Reduced Glutathione [mitochondrion] + 0.075261 prot_Q3TNK3 [cytoplasm] -> 5-Hydroxyeicosatetraenoate [mitochondrion] + Glutathione Disulfide (Oxidized Glutathione) [mitochondrion] + H2O [mitochondrion]
   Genes: Gpx7

35. Carbonyl Reductase (NADPH)
   5-Hydroxyeicosatetraenoate [mitochondrion] + NADP+ [mitochondrion] + 1.11814 prot_A0A2I3BPY3 [cytoplasm] -> 5-Oxo-(6E,8Z,11Z,14Z)-Eicosatetraenoic Acid [mitochondrion] + H+ [mitochondrion] + NADPH [mitochondrion]
   Genes: Dhrs4
   MetaNetX MNXR143347

36. Carbonyl Reductase (NADPH) (reversible)
   5-Oxo-(6E,8Z,11Z,14Z)-Eicosatetraenoic Acid [mitochondrion] + H+ [mitochondrion] + NADPH [mitochondrion] + 1.49742 prot_A0A2I3BPY3 [cytoplasm] -> 5-Hydroxyeicosatetraenoate [mitochondrion] + NADP+ [mitochondrion]
   Genes: Dhrs4
   MetaNetX MNXR143347

37. Arachidonate 12-Lipoxygenase
   2 5-Hydroxyeicosatetraenoate [mitochondrion] + Oxygen [mitochondrion] + 0.912804 prot_standard [cytoplasm] -> 2 Leukotriene B4 [mitochondrion]
   MetaNetX MNXR143354

38. Carbonyl Reductase (NADPH)
   Leukotriene B4 [mitochondrion] + NADP+ [mitochondrion] + 0.733902 prot_A0A2I3BPY3 [cytoplasm] -> 5-Oxo-12(S)-Hydroxy-Eicosa-6E,8Z,10E,14Z-Tetraenoate [mitochondrion] + H+ [mitochondrion] + NADPH [mitochondrion]
   Genes: Dhrs4
   MetaNetX MNXR103916

39. Carbonyl Reductase (NADPH) (reversible)
   5-Oxo-12(S)-Hydroxy-Eicosa-6E,8Z,10E,14Z-Tetraenoate [mitochondrion] + H+ [mitochondrion] + NADPH [mitochondrion] + 1.49742 prot_A0A2I3BPY3 [cytoplasm] -> Leukotriene B4 [mitochondrion] + NADP+ [mitochondrion]
   Genes: Dhrs4
   MetaNetX MNXR103916

40. Arachidonate 12-Lipoxygenase
   2 5-Oxo-(6E,8Z,11Z,14Z)-Eicosatetraenoic Acid [mitochondrion] + Oxygen [mitochondrion] + 0.912804 prot_standard [cytoplasm] -> 2 5-Oxo-12(S)-Hydroxy-Eicosa-6E,8Z,10E,14Z-Tetraenoate [mitochondrion]
   MetaNetX MNXR103949

41. Glutathione Peroxidase
   5(S)-Hydroperoxyeicosatetraenoic Acid [mitochondrion] + 2 Reduced Glutathione [mitochondrion] + 0.000855873 prot_A0A0A6YXQ7 [cytoplasm] -> 5-Hydroxyeicosatetraenoate [mitochondrion] + Glutathione Disulfide (Oxidized Glutathione) [mitochondrion] + H2O [mitochondrion]
   Genes: Prdx6

42. Glutathione Peroxidase
   5(S)-Hydroperoxyeicosatetraenoic Acid [mitochondrion] + 2 Reduced Glutathione [mitochondrion] + 3.046 prot_A0A338P7G6 [cytoplasm] -> 5-Hydroxyeicosatetraenoate [mitochondrion] + Glutathione Disulfide (Oxidized Glutathione) [mitochondrion] + H2O [mitochondrion]
   Genes: Gpx8

43. Glutathione Peroxidase
   5(S)-Hydroperoxyeicosatetraenoic Acid [mitochondrion] + 2 Reduced Glutathione [mitochondrion] + 0.059591 prot_Q3TI34 [cytoplasm] -> 5-Hydroxyeicosatetraenoate [mitochondrion] + Glutathione Disulfide (Oxidized Glutathione) [mitochondrion] + H2O [mitochondrion]
   Genes: Gpx4

44. Glutathione Peroxidase
   5(S)-Hydroperoxyeicosatetraenoic Acid [mitochondrion] + 2 Reduced Glutathione [mitochondrion] + 0.00726153 prot_A0A0R4J111 [cytoplasm] -> 5-Hydroxyeicosatetraenoate [mitochondrion] + Glutathione Disulfide (Oxidized Glutathione) [mitochondrion] + H2O [mitochondrion]
   Genes: Gpx2

45. Glutathione Peroxidase
   5(S)-Hydroperoxyeicosatetraenoic Acid [mitochondrion] + 2 Reduced Glutathione [mitochondrion] + 0.0103246 prot_Q91WR8 [cytoplasm] -> 5-Hydroxyeicosatetraenoate [mitochondrion] + Glutathione Disulfide (Oxidized Glutathione) [mitochondrion] + H2O [mitochondrion]
   Genes: Gpx6

46. Glutathione Peroxidase
   5(S)-Hydroperoxyeicosatetraenoic Acid [mitochondrion] + 2 Reduced Glutathione [mitochondrion] + 0.0158307 prot_A0A1C7ZMZ5 [cytoplasm] -> 5-Hydroxyeicosatetraenoate [mitochondrion] + Glutathione Disulfide (Oxidized Glutathione) [mitochondrion] + H2O [mitochondrion]
   Genes: Gpx3

47. Glutathione Peroxidase
   5(S)-Hydroperoxyeicosatetraenoic Acid [mitochondrion] + 2 Reduced Glutathione [mitochondrion] + 0.0105278 prot_P21765 [cytoplasm] -> 5-Hydroxyeicosatetraenoate [mitochondrion] + Glutathione Disulfide (Oxidized Glutathione) [mitochondrion] + H2O [mitochondrion]
   Genes: Gpx5

48. Glutathione Peroxidase
   5(S)-Hydroperoxyeicosatetraenoic Acid [mitochondrion] + 2 Reduced Glutathione [mitochondrion] + 0.000125253 prot_A0A0A6YVV2 [cytoplasm] -> 5-Hydroxyeicosatetraenoate [mitochondrion] + Glutathione Disulfide (Oxidized Glutathione) [mitochondrion] + H2O [mitochondrion]
   Genes: Gpx1

49. Arachidonate 15-Lipoxygenase
   Arachidonate [nucleus] + Oxygen [nucleus] + 0.39631 prot_A2CF88 [cytoplasm] -> 15S-Hydroperoxyeicosatetraenoate [nucleus]
   Genes: Alox15

50. Arachidonate 15-Lipoxygenase
   Arachidonate [nucleus] + Oxygen [nucleus] + 0.902125 prot_B1ASX6 [cytoplasm] -> 15S-Hydroperoxyeicosatetraenoate [nucleus]
   Genes: Alox8

51. Arachidonate 15-Lipoxygenase
   Arachidonate [endoplasmic_reticulum] + Oxygen [endoplasmic_reticulum] + 0.39631 prot_A2CF88 [cytoplasm] -> 15S-Hydroperoxyeicosatetraenoate [endoplasmic_reticulum]
   Genes: Alox15

52. Arachidonate 15-Lipoxygenase
   Arachidonate [endoplasmic_reticulum] + Oxygen [endoplasmic_reticulum] + 0.902125 prot_B1ASX6 [cytoplasm] -> 15S-Hydroperoxyeicosatetraenoate [endoplasmic_reticulum]
   Genes: Alox8

53. Arachidonate 15-Lipoxygenase
   Arachidonate [peroxisome] + Oxygen [peroxisome] + 0.39631 prot_A2CF88 [cytoplasm] -> 15S-Hydroperoxyeicosatetraenoate [peroxisome]
   Genes: Alox15

54. Arachidonate 15-Lipoxygenase
   Arachidonate [peroxisome] + Oxygen [peroxisome] + 0.902125 prot_B1ASX6 [cytoplasm] -> 15S-Hydroperoxyeicosatetraenoate [peroxisome]
   Genes: Alox8

55. Arachidonate:Oxygen 12-Oxidoreductase
   Arachidonate [extracellular] + Oxygen [extracellular] + 2.0132 prot_A2CF85 [cytoplasm] -> 12-Hydroperoxyeicosa-5,8,10,14-tetraenoate [extracellular]
   Genes: Alox12

56. Glutathione Peroxidase
   12-Hydroperoxyeicosa-5,8,10,14-tetraenoate [extracellular] + 0.0105278 prot_P21765 [cytoplasm] -> (5Z,9E,14Z)-(8Xi,11R,12S)-11,12-Epoxy-8-Hydroxyicosa-5,9,14-Trienoate [extracellular]
   Genes: Gpx5
   MetaNetX MNXR143352

57. Glutathione Peroxidase (reversible)
   (5Z,9E,14Z)-(8Xi,11R,12S)-11,12-Epoxy-8-Hydroxyicosa-5,9,14-Trienoate [extracellular] + 0.0105278 prot_P21765 [cytoplasm] -> 12-Hydroperoxyeicosa-5,8,10,14-tetraenoate [extracellular]
   Genes: Gpx5
   MetaNetX MNXR143352

58. Glutathione Peroxidase
   12-Hydroperoxyeicosa-5,8,10,14-tetraenoate [extracellular] + 0.0103246 prot_Q91WR8 [cytoplasm] -> (5Z,9E,14Z)-(8Xi,11R,12S)-11,12-Epoxy-8-Hydroxyicosa-5,9,14-Trienoate [extracellular]
   Genes: Gpx6
   MetaNetX MNXR143352

59. Glutathione Peroxidase (reversible)
   (5Z,9E,14Z)-(8Xi,11R,12S)-11,12-Epoxy-8-Hydroxyicosa-5,9,14-Trienoate [extracellular] + 0.0103246 prot_Q91WR8 [cytoplasm] -> 12-Hydroperoxyeicosa-5,8,10,14-tetraenoate [extracellular]
   Genes: Gpx6
   MetaNetX MNXR143352

60. Glutathione Peroxidase
   12-Hydroperoxyeicosa-5,8,10,14-tetraenoate [extracellular] + 0.00873176 prot_Q3TNK3 [cytoplasm] -> (5Z,9E,14Z)-(8Xi,11R,12S)-11,12-Epoxy-8-Hydroxyicosa-5,9,14-Trienoate [extracellular]
   Genes: Gpx7
   MetaNetX MNXR143352

61. Glutathione Peroxidase (reversible)
   (5Z,9E,14Z)-(8Xi,11R,12S)-11,12-Epoxy-8-Hydroxyicosa-5,9,14-Trienoate [extracellular] + 1.54451 prot_Q3TNK3 [cytoplasm] -> 12-Hydroperoxyeicosa-5,8,10,14-tetraenoate [extracellular]
   Genes: Gpx7
   MetaNetX MNXR143352

62. Glutathione Peroxidase
   12-Hydroperoxyeicosa-5,8,10,14-tetraenoate [extracellular] + 0.00924751 prot_A0A1C7ZMZ5 [cytoplasm] -> (5Z,9E,14Z)-(8Xi,11R,12S)-11,12-Epoxy-8-Hydroxyicosa-5,9,14-Trienoate [extracellular]
   Genes: Gpx3
   MetaNetX MNXR143352

63. Glutathione Peroxidase (reversible)
   (5Z,9E,14Z)-(8Xi,11R,12S)-11,12-Epoxy-8-Hydroxyicosa-5,9,14-Trienoate [extracellular] + 0.622791 prot_A0A1C7ZMZ5 [cytoplasm] -> 12-Hydroperoxyeicosa-5,8,10,14-tetraenoate [extracellular]
   Genes: Gpx3
   MetaNetX MNXR143352

64. Arachidonate:Oxygen 12-Oxidoreductase
   Arachidonate [endoplasmic_reticulum] + Oxygen [endoplasmic_reticulum] + 2.0132 prot_A2CF85 [cytoplasm] -> 12-Hydroperoxyeicosa-5,8,10,14-tetraenoate [endoplasmic_reticulum]
   Genes: Alox12

65. Arachidonate 12-Lipoxygenase
   12-Hydroperoxyeicosa-5,8,10,14-tetraenoate [endoplasmic_reticulum] + 2 Reduced Glutathione [endoplasmic_reticulum] + 1.94741 prot_A2CF85 [cytoplasm] -> 12-Hydroxyeicosatetraenoate [endoplasmic_reticulum] + Glutathione Disulfide (Oxidized Glutathione) [endoplasmic_reticulum] + H2O [endoplasmic_reticulum]
   Genes: Alox12

66. Arachidonate 5-Lipoxygenase
   12-Hydroxyeicosatetraenoate [endoplasmic_reticulum] + H2O [endoplasmic_reticulum] + NADP+ [endoplasmic_reticulum] + 8.02569 prot_Q810M3 [cytoplasm] -> H+ [endoplasmic_reticulum] + Leukotriene B4 [endoplasmic_reticulum] + NADPH [endoplasmic_reticulum]
   Genes: Alox5

67. Arachidonate 5-Lipoxygenase
   2 12-Hydroxyeicosatetraenoate [endoplasmic_reticulum] + Oxygen [endoplasmic_reticulum] + 0.912804 prot_standard [cytoplasm] -> 2 Leukotriene B4 [endoplasmic_reticulum]
   MetaNetX MNXR103939

68. Arachidonate 12-Lipoxygenase
   12-Hydroperoxyeicosa-5,8,10,14-tetraenoate + 2 Reduced Glutathione + 1.94741 prot_A2CF85 -> 12-Hydroxyeicosatetraenoate + Glutathione Disulfide (Oxidized Glutathione) + H2O  (cytoplasm)
   Genes: Alox12

69. Arachidonate 5-Lipoxygenase
   2 12-Hydroxyeicosatetraenoate + Oxygen + 0.912804 prot_standard -> 2 Leukotriene B4  (cytoplasm)
   MetaNetX MNXR103939

70. Arachidonate 5-Lipoxygenase
   H+ + Leukotriene A4 + NADPH + Oxygen + 1.93392 prot_A2CF85 -> 5(S),6(S)-Epoxy-15(S)-Hydroxy-7E,9E,11Z,13E-Eicosatetraenoic Acid Anion + H2O + NADP+  (cytoplasm)
   Genes: Alox12
   MetaNetX MNXR103781

71. Microsomal Epoxide Hydrolase
   5(S),6(S)-Epoxy-15(S)-Hydroxy-7E,9E,11Z,13E-Eicosatetraenoic Acid Anion + H2O + 0.650385 prot_P34914 -> Lipoxin B4  (cytoplasm)
   Genes: Ephx2
   MetaNetX MNXR103779

72. Microsomal Epoxide Hydrolase (reversible)
   Lipoxin B4 + 0.650385 prot_P34914 -> 5(S),6(S)-Epoxy-15(S)-Hydroxy-7E,9E,11Z,13E-Eicosatetraenoic Acid Anion + H2O  (cytoplasm)
   Genes: Ephx2
   MetaNetX MNXR103779

73. Microsomal Epoxide Hydrolase
   5(S),6(S)-Epoxy-15(S)-Hydroxy-7E,9E,11Z,13E-Eicosatetraenoic Acid Anion + H2O + 0.650385 prot_P34914 -> Lipoxin A4  (cytoplasm)
   Genes: Ephx2
   MetaNetX MNXR103780

74. Microsomal Epoxide Hydrolase (reversible)
   Lipoxin A4 + 0.650385 prot_P34914 -> 5(S),6(S)-Epoxy-15(S)-Hydroxy-7E,9E,11Z,13E-Eicosatetraenoic Acid Anion + H2O  (cytoplasm)
   Genes: Ephx2
   MetaNetX MNXR103780

75. Arachidonate 12-Lipoxygenase
   2 5-Hydroxyeicosatetraenoate [endoplasmic_reticulum] + Oxygen [endoplasmic_reticulum] + 0.912804 prot_standard [cytoplasm] -> 2 Leukotriene B4 [endoplasmic_reticulum]
   MetaNetX MNXR143354

76. Unspecific Monooxygenase
   Arachidonate + H+ + NADPH + Oxygen + 5.37369 prot_Q91W87 -> 5,6-Epoxy-8,11,14-eicosatrienoic Acid + H2O + NADP+  (cytoplasm)
   Genes: Cyp2d22

77. Unspecific Monooxygenase
   Arachidonate + H+ + NADPH + Oxygen + 0.107889 prot_C3UPC8 -> 5,6-Epoxy-8,11,14-eicosatrienoic Acid + H2O + NADP+  (cytoplasm)
   Genes: Cyp19a1

78. Unspecific Monooxygenase
   Arachidonate + H+ + NADPH + Oxygen + 163.243 prot_Q8BRY0 -> 5,6-Epoxy-8,11,14-eicosatrienoic Acid + H2O + NADP+  (cytoplasm)
   Genes: Cyp1b1

79. Unspecific Monooxygenase
   Arachidonate + H+ + NADPH + Oxygen + 198.571 prot_D6RJ25 -> 5,6-Epoxy-8,11,14-eicosatrienoic Acid + H2O + NADP+  (cytoplasm)
   Genes: Cyp2c66

80. Unspecific Monooxygenase
   Arachidonate + H+ + NADPH + Oxygen + 0.127567 prot_Q148B1 -> 5,6-Epoxy-8,11,14-eicosatrienoic Acid + H2O + NADP+  (cytoplasm)
   Genes: Cyp2c65

81. Unspecific Monooxygenase
   Arachidonate + H+ + NADPH + Oxygen + 0.127608 prot_P56655 -> 5,6-Epoxy-8,11,14-eicosatrienoic Acid + H2O + NADP+  (cytoplasm)
   Genes: Cyp2c38

82. Unspecific Monooxygenase
   Arachidonate + H+ + NADPH + Oxygen + 0.126443 prot_Q64458 -> 5,6-Epoxy-8,11,14-eicosatrienoic Acid + H2O + NADP+  (cytoplasm)
   Genes: Cyp2c29

83. Unspecific Monooxygenase
   Arachidonate + H+ + NADPH + Oxygen + 0.126695 prot_P56656 -> 5,6-Epoxy-8,11,14-eicosatrienoic Acid + H2O + NADP+  (cytoplasm)
   Genes: Cyp2c39

84. Unspecific Monooxygenase
   Arachidonate + H+ + NADPH + Oxygen + 0.134418 prot_Q05A20 -> 5,6-Epoxy-8,11,14-eicosatrienoic Acid + H2O + NADP+  (cytoplasm)
   Genes: Cyp1a1

85. Unspecific Monooxygenase
   Arachidonate + H+ + NADPH + Oxygen + 0.132044 prot_B6VGH4 -> 5,6-Epoxy-8,11,14-eicosatrienoic Acid + H2O + NADP+  (cytoplasm)
   Genes: Cyp1a2

86. Unspecific Monooxygenase
   Arachidonate + H+ + NADPH + Oxygen + 1.70283 prot_Q3TNA0 -> 5,6-Epoxy-8,11,14-eicosatrienoic Acid + H2O + NADP+  (cytoplasm)
   Genes: Cyp4b1

87. Unspecific Monooxygenase
   Arachidonate + H+ + NADPH + Oxygen + 0.119178 prot_Q9JMA7 -> 5,6-Epoxy-8,11,14-eicosatrienoic Acid + H2O + NADP+  (cytoplasm)
   Genes: Cyp3a41b

88. Unspecific Monooxygenase
   Arachidonate + H+ + NADPH + Oxygen + 2.3714 prot_Q9CX98 -> 5,6-Epoxy-8,11,14-eicosatrienoic Acid + H2O + NADP+  (cytoplasm)
   Genes: Cyp2u1

89. Unspecific Monooxygenase
   Arachidonate + H+ + NADPH + Oxygen + 0.116494 prot_D3Z707 -> 5,6-Epoxy-8,11,14-eicosatrienoic Acid + H2O + NADP+  (cytoplasm)
   Genes: Cyp3a25

90. Unspecific Monooxygenase
   Arachidonate + H+ + NADPH + Oxygen + 0.405698 prot_Q3UW87 -> 5,6-Epoxy-8,11,14-eicosatrienoic Acid + H2O + NADP+  (cytoplasm)
   Genes: Cyp3a13

91. Unspecific Monooxygenase
   Arachidonate + H+ + NADPH + Oxygen + 0.189056 prot_A0A0G2JE14 -> 5,6-Epoxy-8,11,14-eicosatrienoic Acid + H2O + NADP+  (cytoplasm)
   Genes: Cyp3a59

92. Unspecific Monooxygenase
   Arachidonate + H+ + NADPH + Oxygen + 0.701266 prot_D3YYZ0 -> 5,6-Epoxy-8,11,14-eicosatrienoic Acid + H2O + NADP+  (cytoplasm)
   Genes: Cyp3a57